425941.89 (emmamglass/ProbioticsAndWomensHealth): Pentose phosphate pathway
Organism: Hoylesella nanceiensis
11 reactions and 9 genes.
The model file names no subsystems; reactions are grouped by the subsystem or pathway that their identifiers have in BiGG, VMH, KEGG or MetaCyc, so a group may be only a fragment of its pathway.
The model names genes by KEGG entries, such as pro:HMPREF0669_00930. These are probably homologs, not this organism's own genes.

- deoxyribose-5-phosphate <=> Acetaldehyde + Glyceraldehyde3-phosphate in the cytosol. 2-Deoxy-D-Ribose-5-Phosphate Acetaldehyde-Lyase (D-Glyceraldehyde-3-Phosphate-Forming) (EC 4.1.2.4), encoded by pro:HMPREF0669_00930.
- D-Xylulose5-phosphate + alpha-D-Ribose 5-phosphate <=> Sedoheptulose7-phosphate + Glyceraldehyde3-phosphate in the cytosol. Transketolase (EC 2.2.1.1), encoded by pro:HMPREF0669_00023.
- D-Xylulose5-phosphate + D-Erythrose4-phosphate <=> Glyceraldehyde3-phosphate + 6-O-phosphonato-beta-D-fructofuranose in the cytosol. D-Fructose 6-phosphate:D-glyceraldehyde-3-phosphate glycolaldehyde transferase (EC 2.2.1.1), encoded by pro:HMPREF0669_00023.
- Glyceraldehyde3-phosphate + Sedoheptulose7-phosphate <=> D-fructose-6-phosphate + D-Erythrose4-phosphate in the cytosol. Sedoheptulose-7-Phosphate:D-Glyceraldehyde-3-Phosphate Glyceronetransferase (EC 2.2.1.2), no gene assigned.
- 6-phospho-D-glucono-1-5-lactone + H2O <=> 6-Phospho-D-gluconate + H+ in the cytosol. 6-Phosphogluconolactonase (EC 3.1.1.31), encoded by pro:HMPREF0669_01207.
- Ribose 1-phosphate <=> alpha-D-Ribose 5-phosphate in the cytosol. Phosphoglucomutase (EC 5.4.2.2, 5.4.2.7), encoded by pro:HMPREF0669_00354 or stur:STURON_00823.
- D-Ribose + ATP <=> ribose-5-phosphate + ADP + H+ in the cytosol. Ribokinase (EC 2.7.1.15), encoded by mbj:KQ51_01759.
- ATP + ribose-5-phosphate <=> AMP + H+ + PRPP in the cytosol. 5-phosphoribose pyrophosphorylase (EC 2.7.6.1), encoded by pro:HMPREF0669_00579.
- ribose-5-phosphate <=> D-Ribulose5-phosphate in the cytosol. 5-phosphoribose isomerase (EC 5.3.1.6), encoded by pro:HMPREF0669_00024.
- D-Ribulose5-phosphate <=> D-Xylulose5-phosphate in the cytosol. Erythrose-4-Phosphate Epimerase (EC 5.1.3.1), encoded by pro:HMPREF0669_00504.
- ADP + H+ + deoxyribose-5-phosphate <=> Thyminose + ATP in the cytosol. Deoxyribokinase (EC 2.7.1.15), encoded by mbj:KQ51_01759.